1496.2355.PATRIC.KEGGprot.bhi (csbl/cdifficile_diet_interactions): Glutathione metabolism
Organism: an organism or community that the file does not name
8 reactions and 8 genes.
The model file names no subsystems; reactions are grouped by the subsystem or pathway that their identifiers have in BiGG, VMH, KEGG or MetaCyc, so a group may be only a fragment of its pathway.
Gene identifiers with a prefix, such as cdf:CD630_15340, appear to be sequence matches in KEGG and can belong to other species.

- R-S-Glutathione + H2O <-> R-S-Cysteinylglycine + L-Glutamate in the cytosol. (5-Glutamyl)-peptide:amino-acid 5-glutamyltransferase (EC 2.3.2.2), encoded by cdf:CD630_15340.
- H2O + GSH <-> L-Glutamate + Cys-Gly in the cytosol. Glutathione Gamma-Glutamylaminopeptidase (EC 2.3.2.2, 3.4.19.13), encoded by cdf:CD630_15340.
- L-Amino acid + GSH <-> (5-L-Glutamyl)-L-amino acid + Cys-Gly in the cytosol. Glutathione:L-Amino-Acid 5-Glutamyltransferase (EC 2.3.2.2), encoded by cdf:CD630_15340.
- H2O + Cys-Gly <-> Glycine + L-Cysteine in the cytosol. L-cysteinylglycine dipeptidase (EC 3.4.11.1, 3.4.11.2, 3.4.11.23), encoded by fla:SY85_08705 or ise:JBKA6_1364 or cdf:CD630_13000 or cdf:CD630_07080.
- H2O + R-S-Cysteinylglycine <-> R-S-Alanine + Glycine in the cytosol. Cytosol Aminopeptidase (EC 3.4.11.1, 3.4.11.2, 3.4.11.23), encoded by fla:SY85_08705 or ise:JBKA6_1364 or cdf:CD630_13000 or cdf:CD630_07080.
- Cadaverine + S-Adenosylmethioninamine <-> Aminopropylcadaverine + H+ + 5-Methylthioadenosine in the cytosol. S-adenosylmethioninamine:cadaverine 3-aminopropyltransferase (EC 2.5.1.16), encoded by cdf:CD630_08900.
- Oxidized glutathione + NADPH + H+ <-> NADP + 2 GSH in the cytosol. Glutathione Reductase (Nadph) (EC 1.6.4.2, 1.8.1.7), encoded by llm:llmg_2331.
- H2O2 + 2 GSH -> 2 H2O + Oxidized glutathione in the cytosol. GLUTATHIONE PEROXIDASE 6 (EC 1.11.1.9), encoded by hyh:D3Y59_01250.